One subsystem of filtered-Reactions.tbl (DriesClose/Validation-PaRMMoSaHN), a genome-scale metabolic model of an organism or community that the file does not name: 4 reactions and 1 gene.

1. CDP-choline:1,2-diacyl-sn-glycerol cholinephosphotransferase, EC 2.7.8.2, 2.7.8.16
   CDPcholine + 1,2-Diacyl-sn-glycerol => H+ + CMP + Lecithin  (cytosol)
   Genes: MAHDIM_10180

2. CDP-choline:1-alkyl-2-acetylglycerol cholinephosphotransferase, EC 2.7.8.2, 2.7.8.16
   CDPcholine + 1-Alkyl-2-acetyl-sn-glycerol <=> H+ + CMP + 2-Acetyl-1-alkyl-sn-glycero-3-phosphocholine  (cytosol)
   Genes: MAHDIM_10180

3. CMP-N-trimethyl-2-aminoethylphosphonate:1,2-diacylglycerol cholinephosphotransferase, EC 2.7.8.2, 2.7.8.16
   1,2-Diacyl-sn-glycerol + CMP-2-trimethylaminoethylphosphonate <=> H+ + CMP + Diacylglyceryl-2-trimethylaminoethylphosphonate  (cytosol)
   Genes: MAHDIM_10180

4. rxn07266, EC 2.7.8.2, 2.7.8.16
   CDPcholine + 1-Alkyl-2-acylglycerol <=> H+ + CMP + 1-Radyl-2-acyl-sn-glycero-3-phosphocholine  (cytosol)
   Genes: MAHDIM_10180

Subsystem: ricinoleate biosynthesis